ANDROGEN AND ESTROGEN SYNTHESIS AND METABOLISM in an organism or community that the file does not name
Subsystem of skm_prot (Jeanne-Got/conquests), a genome-scale metabolic model of an organism or community that the file does not name. It holds 6 reactions and 3 genes.
The model file names no subsystems; reactions are grouped by the subsystem or pathway that their identifiers have in BiGG, VMH, KEGG or MetaCyc, so a group may be only a fragment of its pathway.

- 17beta-estradiol-2,3-quinone + glutathionate(1-) <=> 2-hydroxy-17beta-estradiol-4-S-glutathione in the endoplasmic reticulum. RE1635, encoded by HGNC:7061 or HGNC:7063 or HGNC:7064.
- estrone-2,3-quinone + glutathionate(1-) <=> 2-hydroxyestrone-1-S-glutathione in the endoplasmic reticulum. RE1815, encoded by HGNC:7061 or HGNC:7063 or HGNC:7064.
- 17beta-estradiol-3,4-quinone + glutathionate(1-) <=> 4-hydroxy-17beta-estradiol-2-S-glutathione in the endoplasmic reticulum. RE1816, encoded by HGNC:7061 or HGNC:7063 or HGNC:7064.
- estrone-3,4-quinone + glutathionate(1-) <=> 4-hydroxyestrone-2-S-glutathione in the endoplasmic reticulum. RE1817, encoded by HGNC:7061 or HGNC:7063 or HGNC:7064.
- 17beta-estradiol-2,3-quinone + glutathionate(1-) <=> 2-hydroxy-17beta-estradiol-1-S-glutathione in the endoplasmic reticulum. RE2318, encoded by HGNC:7061 or HGNC:7063 or HGNC:7064.
- estrone-2,3-quinone + glutathionate(1-) <=> 2-hydroxyestrone-4-S-glutathione in the endoplasmic reticulum. RE2319, encoded by HGNC:7061 or HGNC:7063 or HGNC:7064.